Drug metabolism in Salmonella enterica subsp enterica serovar Enteritidis str 622731 39
Subsystem of AGORA2 Salmonella enterica subsp enterica serovar Enteritidis str 622731 39, a genome-scale metabolic model of Salmonella enterica subsp enterica serovar Enteritidis str 622731 39, version 2.01. It holds 11 reactions and 2 genes.

1. 5-aminosalicylic acid acetylation (AC5ASAc)
   5-Aminosalicylic Acid (Mesalamine) + Acetyl-CoA => N-Acetyl-5-Aminosalicylic Acid + Coenzyme A  (cytosol)
   Genes: 887064.3.2746_48.peg

2. Chloramphenicol Microbiota nitroreduction, periplasmatic (CAP_NRepp)
   Chloramphenicol [periplasm] + proton [cytosol] + Nicotinamide adenine dinucleotide phosphate - reduced [cytosol] <=> Water [cytosol] + Nicotinamide adenine dinucleotide phosphate [cytosol] + Nitrosochloramphenicol [periplasm]

3. Cytochrome Cbb3 oxidase (Ubiquinol), periplasmatic (CCOuqpp)
   4 proton [cytosol] + 0.5 O2 [cytosol] + Ubiquinol-8 [cytosol] => Water [cytosol] + 4 proton [periplasm] + Ubiquinone-8 [cytosol]

4. Clonazepam Microbiota nitroreduction, periplasmatic (CZP_NRepp)
   Clonazepam [periplasm] + 3 proton [cytosol] + 3 Nicotinamide adenine dinucleotide phosphate - reduced [cytosol] <=> 7-Aminoclonazepam [periplasm] + 2 Water [cytosol] + 3 Nicotinamide adenine dinucleotide phosphate [cytosol]

5. Cytosine Deaminase (5-Fluorocytosine) (FCSND)
   5-Fluorocytosine + Water + proton => 5-Fluorouracil + Ammonium  (cytosol)
   Genes: 887064.3.4742.peg

6. H+/K+ Gastric/Non-Gastric P-ATPase And ABC ATPase, periplasmatic (HKtpp), EC 3.6.3.10, 3.6.3.12
   ATP [cytosol] + Water [cytosol] + potassium [periplasm] => ADP [cytosol] + proton [periplasm] + potassium [cytosol] + hydrogenphosphate [cytosol]

7. 5-aminosalicylic acid acetylation (ISNZDAc)
   Acetyl-CoA + Isoniazid <=> N-Acetylisoniazid + Coenzyme A  (cytosol)
   Genes: 887064.3.2746_48.peg

8. Nitrazepam Microbiota nitroreduction, periplasmatic (NZP_NRepp)
   3 proton [periplasm] + 3 Nicotinamide adenine dinucleotide phosphate - reduced [cytosol] + Nitrazepam, Benzalin, Neozepam [periplasm] <=> 7-Amino Nitrozepam [periplasm] + 2 Water [periplasm] + 3 Nicotinamide adenine dinucleotide phosphate [cytosol]

9. Selenate reductase (2-demethylmenaquinone), periplasmatic (SELRdmqpp)
   2-Demethylmenaquinol 8 [cytosol] + selenate [periplasm] => 2-Demethylmenaquinone 8 [cytosol] + Water [periplasm] + selenite [periplasm]

10. Selenate reductase (Menaquinol), periplasmatic (SELRmqpp)
   Menaquinol 8 [cytosol] + selenate [periplasm] => Water [periplasm] + Menaquinone 8 [cytosol] + selenite [periplasm]

11. NAD(P) transhydrogenase, periplasmatic (THD2pp), EC 1.6.1.1
   2 proton [periplasm] + Nicotinamide adenine dinucleotide - reduced [cytosol] + Nicotinamide adenine dinucleotide phosphate [cytosol] => 2 proton [cytosol] + Nicotinamide adenine dinucleotide [cytosol] + Nicotinamide adenine dinucleotide phosphate - reduced [cytosol]